One subsystem of EMBL GEMs Bacillus cytotoxicus NVH 391 98, a genome-scale metabolic model of Bacillus cytotoxicus NVH 391 98: 18 reactions and 9 genes.
The model file names no subsystems; reactions are grouped by the subsystem or pathway that their identifiers have in BiGG, VMH, KEGG or MetaCyc, so a group may be only a fragment of its pathway.

- H2O + Three disacharide linked murein units (tetrapeptide crosslinked tetrapeptide (A2pm->D-ala) & tetrapeptide corsslinked tetrapeptide (A2pm->D-ala)) (middle of chain) => Three disacharide linked murein units (tetrapeptide crosslinked tetrapeptide (A2pm->D-ala), one uncrosslinked tetrapaptide) (middle of chain) in the periplasm. Murein D,D-endopeptidase (murein4px4px4p) (periplasm), no gene assigned.
- Three disacharide linked murein units (tetrapeptide crosslinked tetrapeptide (A2pm->D-ala), one uncrosslinked tetrapaptide) (middle of chain) => N-Acetyl-D-glucosamine(anhydrous)N-Acetylmuramyl-tetrapeptide + Two disacharide linked murein units, tetrapeptide corsslinked tetrapeptide (A2pm->D-ala) (middle of chain) in the periplasm. Murein lytic transglycosylase (murein4px4p4p) (periplasm), encoded by WP_012093868.1.
- N-Acetyl-D-glucosamine(anhydrous)N-Acetylmuramyl-tetrapeptide [periplasm] + H+ [periplasm] => N-Acetyl-D-glucosamine(anhydrous)N-Acetylmuramyl-tetrapeptide [cytosol] + H+ [cytosol]. GlcNAc-anhMurNAc tetrapeptide transport in via proton symport (periplasm), no gene assigned.
- N-Acetyl-D-glucosamine(anhydrous)N-Acetylmuramyl-tetrapeptide + H2O => D-Alanine + N-Acetyl-D-glucosamine(anhydrous)N-Acetylmuramyl-tripeptide in the cytosol. N-Acetyl-D-glucosamine(anhydrous)N-Acetylmuramyl-tetrapeptide L,D-carboxypeptidase, encoded by WP_011984166.1.
- N-Acetyl-D-glucosamine(anhydrous)N-Acetylmuramyl-tripeptide + H2O => N-Acetyl-D-glucosamine + 1,6-anhydrous-N-Acetylmuramyl-tripeptide in the cytosol. N-Acetyl-D-glucosamine(anhydrous)N-Acetylmuramyl-tripeptide beta -1,4-N-acetylglucosaminidase, encoded by WP_081428428.1.
- N-Acetyl-D-glucosamine + ATP => N-Acetyl-D-glucosamine 6-phosphate + ADP + H+ in the cytosol. N-acetylglucosamine kinase (EC 2.7.1.59), no gene assigned.
- 1,6-anhydrous-N-Acetylmuramyl-tripeptide + H2O => L-alanine-D-glutamate-meso-2,6-diaminoheptanedioate + 1,6-anhydrous-N-Acetylmuramate in the cytosol. Anhydrous-N-Acetylmuramyl-tripeptide amidase, no gene assigned.
- L-alanine-D-glutamate-meso-2,6-diaminoheptanedioate + H2O => Meso-2,6-Diaminoheptanedioate + L-alanine-D-glutamate in the cytosol. L-alanyl-gamma-D-glutamyl-meso-diaminopimelate hydrolase, no gene assigned.
- L-alanine-D-glutamate <=> L-alanine-L-glutamate in the cytosol. L-alanyl-gamma-glutamate epimerase (EC 5.1.1.20), encoded by WP_041810393.1.
- L-alanine-L-glutamate + H2O => L-Alanine + L-Glutamate in the cytosol. L-alanyl-gamma-L-glutamate peptidase (EC 3.4.13.18), encoded by WP_012094289.1.
- 1,6-anhydrous-N-Acetylmuramate + ATP + H2O => N-acetylmuramate 6-phosphate + ADP + H+ in the cytosol. 1,6-anhydrous-N-Acetylmuramate kinase, no gene assigned.
- N-Acetyl-D-glucosamine(anhydrous)N-Acetylmuramyl-tetrapeptide + H2O => N-Acetyl-D-glucosamine + 1,6-anhydrous-N-Acetylmuramyl-tetrapeptide in the cytosol. N-Acetyl-D-glucosamine(anhydrous)N-Acetylmuramyl-tetrapeptide beta -1,4-N-acetylglucosaminidase, encoded by WP_081428428.1.
- 1,6-anhydrous-N-Acetylmuramyl-tetrapeptide + H2O => D-Alanine + 1,6-anhydrous-N-Acetylmuramyl-tripeptide in the cytosol. Anhydrous-N-Acetylmuramyl-tetrapeptide L,D-carboxypeptidase, encoded by WP_011984166.1.
- H2O + Two disacharide linked murein units, tetrapeptide corsslinked tetrapeptide (A2pm->D-ala) (middle of chain) => Two linked disacharide tetrapeptide murein units (uncrosslinked, middle of chain) in the periplasm. Murein D,D-endopeptidase (murein4px4p) (periplasm), no gene assigned.
- Two linked disacharide tetrapeptide murein units (uncrosslinked, middle of chain) => 2 N-Acetyl-D-glucosamine(anhydrous)N-Acetylmuramyl-tetrapeptide in the periplasm. Murein lytic transglycosylase (murein4p4p) (periplasm), encoded by WP_012093868.1.
- H2O + Two disacharide linked murein units, pentapeptide corsslinked tripeptide (A2pm->A2pm) (middle of chain) => Two linked disacharide pentapeptide and tripeptide murein units (uncrosslinked, middle of chain) in the periplasm. Murein L,D-endopeptidase (murein5px3p) (periplasm), encoded by WP_011984230.1 or WP_011984278.1 or WP_012094898.1 or WP_012095621.1.
- Two linked disacharide tetrapeptide and tripeptide murein units (uncrosslinked, middle of chain) => N-Acetyl-D-glucosamine(anhydrous)N-Acetylmuramyl-tripeptide + N-Acetyl-D-glucosamine(anhydrous)N-Acetylmuramyl-tetrapeptide in the periplasm. Murein lytic transglycosylase (murein4p3p) (periplasm), encoded by WP_012093868.1.
- N-Acetyl-D-glucosamine(anhydrous)N-Acetylmuramyl-tripeptide [periplasm] + H+ [periplasm] => N-Acetyl-D-glucosamine(anhydrous)N-Acetylmuramyl-tripeptide [cytosol] + H+ [cytosol]. GlcNAc-anhMurNAc tripeptide transport in via proton symport (periplasm), no gene assigned.

Genes: WP_081428428.1, WP_011984166.1, WP_041810393.1, WP_012094289.1, WP_011984230.1, WP_011984278.1, WP_012094898.1, WP_012095621.1, WP_012093868.1

Subsystem: Murein Recycling